A KEGG organism pathway
Organism: Psychrobacillus sp. INOP01 (Prokaryotes > Bacteria > Bacilli > Psychrobacillus)
Derived from the reference map by orthology, which does not show that the pathway is active here.

Reactions
1-Acyl-sn-glycerol 3-phosphate => Phosphatidate. Phosphatidate + CoA <=> 1-Acyl-sn-glycerol 3-phosphate + Acyl-CoA (R02241, EC 2.3.1.51). Catalysed by 1-acyl-sn-glycerol-3-phosphate acyltransferase: KD050_19340.
Glycerol => sn-Glycerol 3-phosphate. ATP + Glycerol <=> ADP + sn-Glycerol 3-phosphate (R00847, EC 2.7.1.30). Catalysed by glycerol kinase: glpK (KD050_19015).
Acyl phosphate + sn-Glycerol 3-phosphate => 1-Acyl-sn-glycerol 3-phosphate. Acyl phosphate + sn-Glycerol 3-phosphate <=> 1-Acyl-sn-glycerol 3-phosphate + Orthophosphate (R12241, EC 2.3.1.275). Catalysed by acyl phosphate:glycerol-3-phosphate acyltransferase: plsY (KD050_00545), KD050_11885, plsY (KD050_18670).
1,2-Diacyl-sn-glycerol => Phosphatidate. ATP + 1,2-Diacyl-sn-glycerol <=> ADP + Phosphatidate (R02240, EC 2.7.1.107). Catalysed by diacylglycerol kinase (ATP): KD050_06800.
Diglucosyldiacylglycerol => Glycerophosphoglycoglycerolipid. Phosphatidylglycerol + Diglucosyldiacylglycerol <=> 1,2-Diacyl-sn-glycerol + Glycerophosphoglycoglycerolipid (R05081, EC 2.7.8.20). Catalysed by lipoteichoic acid synthase: KD050_02060, KD050_18280.
alpha-Kojibiosyldiacylglycerol => Glycerophosphoglycoglycerolipid. Phosphatidylglycerol + alpha-Kojibiosyldiacylglycerol <=> 1,2-Diacyl-sn-glycerol + Glycerophosphoglycoglycerolipid (R10849, EC 2.7.8.20). Catalysed by lipoteichoic acid synthase: KD050_02060, KD050_18280.
Glycerone => Glycerone phosphate. Phosphoenolpyruvate + Glycerone <=> Pyruvate + Glycerone phosphate (R01012, EC 2.7.1.121). Catalysed by phosphoenolpyruvate---glycerone phosphotransferase subunit DhaK: dhaK (KD050_04810); phosphoenolpyruvate---glycerone phosphotransferase subunit DhaL: dhaL (KD050_04805).
D-Glycerate => 2-Phospho-D-glycerate. D-Glycerate + ATP <=> 2-Phospho-D-glycerate + ADP (R08572, EC 2.7.1.165). Catalysed by glycerate 2-kinase: KD050_15790.
Acyl-[acyl-carrier protein] => Acyl phosphate. Acyl-[acyl-carrier protein] + Orthophosphate <=> Acyl phosphate + Acyl-carrier protein (R12240, EC 2.3.1.274). Catalysed by phosphate acyltransferase: plsX (KD050_17455).

Name of this pathway: Glycerolipid metabolism - Psychrobacillus sp. INOP01
KEGG pathway psyb00561
Class: Metabolism > Lipid metabolism
